iJL432 (opencobra/m_model_collection): Transport, extracellular
Organism: Clostridium acetobutylicum ATCC 824
11 reactions and 2 genes.
The model file names no subsystems; reactions are grouped by the subsystem or pathway that their identifiers have in BiGG, VMH, KEGG or MetaCyc, so a group may be only a fragment of its pathway.

1. D xylose reversible transport
   DXYL Ext ⇌ DXYL  (cell) Closed in the default model.

2. N2t
   N2 Ext → N2  (cell) Closed in the default model.

3. CO2 transporter via diffusion
   CO2 Ext ⇌ CO2  (cell)

4. Ethanol reversible transport
   ETOH → ETOH Ext  (cell)

5. Glycinetransport viafacilitatediffusion
   GLY Ext ⇌ GLY  (cell) Closed in the default model.

6. Malate exchange, diffusion
   MAL ⇌ MAL Ext  (cell) Closed in the default model.

7. Urea transport via facilitate diffusion
   UREA → UREA Ext  (cell)

8. Sodium transport (uniport)
   NA_Cell ⇌ NA Ext  (cell) Closed in the default model.

9. Pyruvate exchange  diffusion
   PYR ⇌ PYR Ext  (cell) Closed in the default model.

10. Glycerol transport via channel
   GLYC ⇌ GLYC Ext  (cell)
   Genes: CA_C0770 or CA_C1319 Closed in the default model.

11. Hydrogen peroxide transport via diffusion
   H2O2 ⇌ H2O2 Ext  (cell)

Genes: CA_C0770, CA_C1319